Achromobacter xylosoxidans GCA_001299115.1 (cristalzucsd/Achromobacter_xylosoxidans): Methylglyoxal Metabolism
Organism: Achromobacter xylosoxidans
5 reactions and 7 genes.
The model file names no subsystems; reactions are grouped by the subsystem or pathway that their identifiers have in BiGG, VMH, KEGG or MetaCyc, so a group may be only a fragment of its pathway.

1. Aldose reductase (methylglyoxal), EC 1.1.1.-
   H+ + Methylglyoxal + NADPH -> NADP+ + Acetol cytosol  (cytoplasm)
   Genes: G_CUI63100__46__1 or G_CUJ57221__46__1 or G_CUI74101__46__1
   Rhea 27986, 27988; KEGG R02528; MetaNetX MNXR95788

2. Aldose reductase (methylglyoxal) (nadh)
   H+ + Methylglyoxal + NADH -> NAD+ + Acetol cytosol  (cytoplasm)
   Genes: G_CUI68649__46__1

3. D-Lactaldehyde:NAD+ 1-oxidoreductase, EC 1.1.1.79, 1.1.1.78
   H+ + Methylglyoxal + NADH -> NAD+ + D-Lactaldehyde  (cytoplasm)
   Genes: G_CUI48975__46__1
   Rhea 24531, 24529; KEGG R02527; MetaNetX MNXR101008

4. Lactoylglutathione lyase, EC 4.4.1.5
   Reduced glutathione + Methylglyoxal -> (R)-S-Lactoylglutathione  (cytoplasm)
   Genes: G_CUJ67199__46__1
   Rhea 19071, 19072; KEGG R02530; MetaNetX MNXR100355

5. Hydroxyacylglutathione hydrolase, EC 3.1.2.6
   (R)-S-Lactoylglutathione + H2O -> H+ + Reduced glutathione + D-Lactate  (cytoplasm)
   Genes: G_CUJ60730__46__1
   Rhea 25246, 25247; KEGG R01736; MetaNetX MNXR100353